Reactions with no subsystem in an organism or community that the file does not name (part 2 of 3)
Subsystem of allOutput (diCenzo-GC/S_meliloti_pSymA_swapping), a genome-scale metabolic model of an organism or community that the file does not name. It holds 453 reactions and 366 genes.

147. isotetradecanoyl-phosphatidate cytidylyltransferase, EC 2.7.7.41
   CTP + 1,2-diisotetradecanoyl-sn-glycerol 3-phosphate <=> PPi + CDP-1,2-diisotetradecanoylglycerol  (cytosol)
   Genes: smc02157 or smc02096

148. isotetradecanoyl-CDPdiacylglycerol-serine O-phosphatidyltransferase, EC 2.7.8.8
   L-Serine + CDP-1,2-diisotetradecanoylglycerol => H+ + CMP + Diisotetradecanoylphosphatidylserine  (cytosol)
   Genes: smc00552

149. isotetradecanoyl-phosphatidylserine decarboxylase, EC 4.1.1.65
   2 H+ + Diisotetradecanoylphosphatidylserine <=> CO2 + Diisotetradecanoylphosphatidylethanolamine  (cytosol)
   Genes: smc00551

150. glycerol-3-phosphate acyltransferase (C16:1), EC 2.3.1.15
   Glycerol-3-phosphate + Hexadecenoyl-ACP => 1-hexadec-9-enoyl-sn-glycerol 3-phosphate + ACP  (cytosol)
   Genes: smc01362 and smc01784

151. 1-hexadec-7-enoyl-sn-glycerol 3-phosphate O-acyltransferase (n-C16:1), EC 2.3.1.51
   1-hexadec-9-enoyl-sn-glycerol 3-phosphate + Hexadecenoyl-ACP => ACP + 1,2-dihexadec-9-enoyl-sn-glycerol 3-phosphate  (cytosol)
   Genes: smc02158 or smc01116

152. diacylglycerol kinase (n-C16:1), EC 2.7.1.107
   ATP + 1,2-Diacyl-sn-glycerol dihexadec-9-enoyl <=> ADP + 1,2-dihexadec-9-enoyl-sn-glycerol 3-phosphate  (cytosol)
   Genes: smc04213

153. CDP-diacylglycerol synthetase (n-C16:1), EC 2.7.7.41
   CTP + 1,2-dihexadec-9-enoyl-sn-glycerol 3-phosphate <=> PPi + CDP-1,2-dihexadec-9-enoylglycerol  (cytosol)
   Genes: smc02157 or smc02096

154. Phosphatidylserine syntase (n-C16:1), EC 2.7.8.8
   L-Serine + CDP-1,2-dihexadec-9-enoylglycerol => H+ + CMP + phosphatidylserine dihexadec-9-enoyl  (cytosol)
   Genes: smc00552

155. Phosphatidylserine decarboxylase (n-C16:1), EC 4.1.1.65
   2 H+ + phosphatidylserine dihexadec-9-enoyl <=> CO2 + phosphatidylethanolamine dihexadec-9enoyl  (cytosol)
   Genes: smc00551

156. Lysophospholipase L1 (2-acylglycerophosphoethanolamine, n-C16:0) (periplasm), EC 3.1.1.5
   H2O + 1-Acyl-sn-glycero-3-phosphoethanolamine hexadecanoyl <=> H+ + Glycerophosphoethanolamine + Palmitate  (cytosol)
   Genes: smc04041 or smc02818

157. Lysophospholipase L2 (2-acylglycerophosphoethanolamine, n-C16:0), EC 3.1.1.5
   H2O + 2-Acyl-sn-glycero-3-phosphoethanolamine (n-C16:0) <=> H+ + Glycerophosphoethanolamine + Palmitate  (cytosol)
   Genes: smc04041 or smc02818

158. Lysophospholipase L2 (2-acylglycerophosphoglycerol, n-C16:0), EC 3.1.1.5
   H2O + 2-Acyl-sn-glycero-3-phosphoglycerol hexadecanoyl <=> H+ + Glycerophosphoglycerol + Palmitate  (cytosol)
   Genes: smc04041 or smc02818

159. Lysophospholipase L1 (2-acylglycerophosphoglycerol, n-C16:0) (periplasm), EC 3.1.1.5
   H2O + 1-Acyl-sn-glycero-3-phosphoglycerol hexadecanoyl <=> H+ + Glycerophosphoglycerol + Palmitate  (cytosol)
   Genes: smc04041 or smc02818

160. Lysophospholipase L1 (2-acylglycerophosphoglycerol, n-C18:0) (periplasm), EC 3.1.1.5
   H2O + 1-Acyl-sn-glycero-3-phosphoglycerol octadecanoyl <=> H+ + Glycerophosphoglycerol + ocdca  (cytosol)
   Genes: smc04041 or smc02818

161. Lysophospholipase L2 (2-acylglycerophosphoglycerol, n-C18:0), EC 3.1.1.5
   H2O + 2-Acyl-sn-glycero-3-phosphoglycerol octadecanoyl <=> H+ + Glycerophosphoglycerol + ocdca  (cytosol)
   Genes: smc04041 or smc02818

162. Lysophospholipase L2 (2-acylglycerophosphoethanolamine, n-C18:0), EC 3.1.1.5
   H2O + 2-Acyl-sn-glycero-3-phosphoethanolamine (n-C18:0) <=> H+ + Glycerophosphoethanolamine + ocdca  (cytosol)
   Genes: smc04041 or smc02818

163. Lysophospholipase L1 (2-acylglycerophosphoethanolamine, n-C16:1) (periplasm), EC 3.1.1.5
   H2O + 1-Acyl-sn-glycero-3-phosphoethanolamine hexadec-9-enoyl <=> H+ + hexadecenoate + Glycerophosphoethanolamine  (cytosol)
   Genes: smc04041 or smc02818

164. Lysophospholipase L1 (2-acylglycerophosphoethanolamine, n-C18:1) (periplasm), EC 3.1.1.5
   H2O + L-2-Lysophosphatidylethanolamine <=> H+ + octadecenoate + Glycerophosphoethanolamine  (cytosol)
   Genes: smc04041 or smc02818

165. Lysophospholipase L2 (2-acylglycerophosphoethanolamine, n-C18:1), EC 3.1.1.5
   H2O + 2-Acyl-sn-glycero-3-phosphoethanolamine octadec-11-enoyl <=> H+ + octadecenoate + Glycerophosphoethanolamine  (cytosol)
   Genes: smc04041 or smc02818

166. Lysophospholipase L1 (2-acylglycerophosphoethanolamine, n-C12:0) (periplasm), EC 3.1.1.5
   H2O + 1-Acyl-sn-glycero-3-phosphoethanolamine dodecanoyl <=> H+ + Glycerophosphoethanolamine + ddca  (cytosol)
   Genes: smc04041 or smc02818

167. Lysophospholipase L2 (2-acylglycerophosphoethanolamine, n-C12:0), EC 3.1.1.5
   H2O + 2-Acyl-sn-glycero-3-phosphoethanolamine dodecanoyl <=> H+ + Glycerophosphoethanolamine + ddca  (cytosol)
   Genes: smc04041 or smc02818

168. Lysophospholipase L2 (2-acylglycerophosphoethanolamine, n-C16:1), EC 3.1.1.5
   H2O + 2-Acyl-sn-glycero-3-phosphoethanolamine hexadec-9-enoyl <=> H+ + hexadecenoate + Glycerophosphoethanolamine  (cytosol)
   Genes: smc04041 or smc02818

169. Lysophospholipase L1 (2-acylglycerophosphoethanolamine, n-C14:1) (periplasm), EC 3.1.1.5
   H2O + 1-Acyl-sn-glycero-3-phosphoethanolamine tetradec-7-enoyl <=> H+ + Glycerophosphoethanolamine + tetradecenoate  (cytosol)
   Genes: smc04041 or smc02818

170. Lysophospholipase L1 (2-acylglycerophosphoethanolamine, n-C14:0) (periplasm), EC 3.1.1.5
   H2O + 1-Acyl-sn-glycero-3-phosphoethanolamine tetradecanoyl <=> H+ + Glycerophosphoethanolamine + Myristic acid  (cytosol)
   Genes: smc04041 or smc02818

171. Lysophospholipase L2 (2-acylglycerophosphoethanolamine, n-C14:0), EC 3.1.1.5
   H2O + 2-Acyl-sn-glycero-3-phosphoethanolamine tetradecanoyl <=> H+ + Glycerophosphoethanolamine + Myristic acid  (cytosol)
   Genes: smc04041 or smc02818

172. Lysophospholipase L1 (2-acylglycerophosphoglycerol, n-C14:0) (periplasm), EC 3.1.1.5
   H2O + 1-Acyl-sn-glycero-3-phosphoglycerol tetradecanoyl <=> H+ + Glycerophosphoglycerol + Myristic acid  (cytosol)
   Genes: smc04041 or smc02818

173. Lysophospholipase L1 (2-acylglycerophosphoglycerol, n-C12:0) (periplasm), EC 3.1.1.5
   H2O + 1-Acyl-sn-glycero-3-phosphoglycerol dodecanoyl <=> H+ + Glycerophosphoglycerol + ddca  (cytosol)
   Genes: smc04041 or smc02818

174. Lysophospholipase L2 (2-acylglycerophosphoglycerol, n-C12:0), EC 3.1.1.5
   H2O + 2-Acyl-sn-glycero-3-phosphoglycerol dodecanoyl <=> H+ + Glycerophosphoglycerol + ddca  (cytosol)
   Genes: smc04041 or smc02818

175. Lysophospholipase L2 (2-acylglycerophosphoglycerol, n-C16:1), EC 3.1.1.5
   H2O + 2-Acyl-sn-glycero-3-phosphoglycerol hexadec-9-enoyl <=> H+ + Glycerophosphoglycerol + hexadecenoate  (cytosol)
   Genes: smc04041 or smc02818

176. Lysophospholipase L2 (2-acylglycerophosphoglycerol, n-C14:0), EC 3.1.1.5
   H2O + 2-Acyl-sn-glycero-3-phosphoglycerol tetradecanoyl <=> H+ + Glycerophosphoglycerol + Myristic acid  (cytosol)
   Genes: smc04041 or smc02818

177. fatty-acid--CoA ligase (hexadecenoate), peroxisomal
   H+ + ATP + CoA + hexadecenoate => PPi + AMP + Hexadecenoyl-CoA  (cytosol)
   Genes: smc00592 or smc02162 or smc00965 or smc00261

178. fatty-acid--CoA ligase (octadecenoate)
   H+ + ATP + CoA + octadecenoate => PPi + AMP + Octadecenoyl-CoA  (cytosol)
   Genes: smc00592 or smc02162 or smc00965 or smc00261

179. stearoyl-1-acylglycerol-3-phosphate O-acyltransferase, EC 2.3.1.51
   1-octadecanoyl-sn-glycerol 3-phosphate + strcoa => CoA + 1,2-dioctadecanoyl-sn-glycerol 3-phosphate  (cytosol)
   Genes: smc02158 or smc01116

180. CDP-diacylglycerol synthetase (n-C18:0), EC 2.7.7.41
   CTP + 1,2-dioctadecanoyl-sn-glycerol 3-phosphate <=> PPi + CDP-1,2-dioctadecanoylglycerol  (cytosol)
   Genes: smc02157 or smc02096

181. Phosphatidylserine syntase (n-C18:0), EC 2.7.8.8
   L-Serine + CDP-1,2-dioctadecanoylglycerol => H+ + CMP + phosphatidylserine dioctadecanoyl  (cytosol)
   Genes: smc00552

182. Phosphatidylserine decarboxylase (n-C18:0), EC 4.1.1.65
   2 H+ + phosphatidylserine dioctadecanoyl <=> CO2 + phosphatidylethanolamine dioctadecanoyl  (cytosol)
   Genes: smc00551

183. diacylglycerol kinase (n-C18:0), EC 2.7.1.107
   ATP + 1,2-Diacyl-sn-glycerol dioctadecanoyl <=> ADP + 1,2-dioctadecanoyl-sn-glycerol 3-phosphate  (cytosol)
   Genes: smc04213

184. Nod factor sulfotransferase
   3-phosphoadenylylsulfate + Acylated, acetylated, deacetylated tetra-GlcNac <=> Adenosine 3-5-bisphosphate + Nod factor  (cytosol)
   Genes: sma0851

185. Adenosine 3',5'-bisphosphate 3'(2')-phosphohydrolase, EC 3.1.3.7
   H2O + Adenosine 3-5-bisphosphate => H+ + Phosphate + AMP  (cytosol)
   Genes: smb21225 or smc01952

186. 1-tetradec-7-enoyl-sn-glycerol 3-phosphate O-acyltransferase (n-C14:1), EC 2.3.1.51
   Tetradecenoyl-ACP + 1-tetradec-7-enoyl-sn-glycerol 3-phosphate => ACP + 1,2-ditetradec-7-enoyl-sn-glycerol 3-phosphate  (cytosol)
   Genes: smc02158 or smc01116

187. CDP-diacylglycerol synthetase (n-C14:1), EC 2.7.7.41
   CTP + 1,2-ditetradec-7-enoyl-sn-glycerol 3-phosphate <=> PPi + CDP-1,2-ditetradec-7-enoylglycerol  (cytosol)
   Genes: smc02157 or smc02096

188. Phosphatidylserine syntase (n-C14:1), EC 2.7.8.8
   L-Serine + CDP-1,2-ditetradec-7-enoylglycerol => H+ + CMP + phosphatidylserine ditetradec-7-enoyl  (cytosol)
   Genes: smc00552

189. Phosphatidylserine decarboxylase (n-C14:1), EC 4.1.1.65
   2 H+ + phosphatidylserine ditetradec-7-enoyl <=> CO2 + phosphatidylethanolamine ditetradec-7-enoyl  (cytosol)
   Genes: smc00551

190. diacylglycerol kinase (n-C14:1), EC 2.7.1.107
   ATP + 1,2-Diacyl-sn-glycerol ditetradec-7-enoyl <=> ADP + 1,2-ditetradec-7-enoyl-sn-glycerol 3-phosphate  (cytosol)
   Genes: smc04213

191. Lysophospholipase L1 (2-acylglycerophosphotidate, n-C14:1) (periplasm), EC 3.1.1.5
   H2O + 1-tetradec-7-enoyl-sn-glycerol 3-phosphate => H+ + Glycerol-3-phosphate + tetradecenoate  (cytosol)
   Genes: smc04041 or smc02818

192. 3-oxoacyl-[acyl-carrier-protein] synthase (n-C16:1), EC 2.3.1.41
   H+ + Malonyl-acyl-carrierprotein- + Tetradecenoyl-ACP => CO2 + ACP + 3-oxo-cis-palm-9-eoyl-[acyl-carrier protein]  (cytosol)
   Genes: sma0853 and sma0852

193. 3-oxoacyl-[acyl-carrier-protein] reductase (n-C16:1), EC 1.1.1.100
   H+ + NADPH + 3-oxo-cis-palm-9-eoyl-[acyl-carrier protein] <=> NADP + (R)-3-hydroxy-cis-palm-9-eoyl-[acyl-carrier protein]  (cytosol)
   Genes: sma0854

194. 3-hydroxyacyl-[acyl-carrier-protein] dehydratase (n-C16:1)
   (R)-3-hydroxy-cis-palm-9-eoyl-[acyl-carrier protein] <=> H2O + trans-2-cis-9-palmitoleoyl-[acyl-carrier protein]  (cytosol)
   Genes: sma0854

195. 4-methyl-3-oxo-hexanoyl-ACP:NADP+ oxidoreductase, EC 1.1.1.0
   H+ + NADPH + 4-methyl-3-oxo-hexanoyl-ACP <=> NADP + 4-methyl-3-hydroxy-hexanoyl-ACP  (cytosol)
   Genes: smc02522 or smc00778 or smc00264 or smb20871 or sma1629 or sma1398 or smc02037 or smc00372 or smc01157 or smc00136 or smc01571 or sma2019 or smc00572 or smc04391 or smc02041 or smb21474 or sma2165 or sma1367 or smb20210 or smc01991 or sma1629 or smc00268 or smc00880

196. 4-methyl-3-hydroxy-hexanoyl-ACP hydro-lyase, EC 4.2.1.0
   4-methyl-3-hydroxy-hexanoyl-ACP <=> H2O + 4-methyl-trans-hex-2-enoyl-ACP  (cytosol)
   Genes: smc02092 or smc04277

197. 4-methyl-trans-hex-2-enoyl-ACP:NADP+ oxidoreductase (A-specific), EC 1.3.1.0
   H+ + NADPH + 4-methyl-trans-hex-2-enoyl-ACP => NADP + 4-methyl-hexanoyl-ACP  (cytosol)
   Genes: smb20493

198. 4-methyl-hexanoyl-ACP:malonyl-[acyl-carrier-protein] C-acyltransferase (decarboxylating), EC 2.3.1.0
   H+ + Malonyl-acyl-carrierprotein- + 4-methyl-hexanoyl-ACP => CO2 + ACP + 6-methyl-3-oxo-octanoyl-ACP  (cytosol)
   Genes: (smc01785 and (smc00574 or smc04273 or smc04275)) or smc00327

199. 6-methyl-3-oxo-octanoyl-ACP:NADP+ oxidoreductase, EC 1.1.1.0
   H+ + NADPH + 6-methyl-3-oxo-octanoyl-ACP <=> NADP + 6-methyl-3-hydroxy-octanoyl-ACP  (cytosol)
   Genes: smc02522 or smc00778 or smc00264 or smb20871 or sma1629 or sma1398 or smc02037 or smc00372 or smc01157 or smc00136 or smc01571 or sma2019 or smc00572 or smc04391 or smc02041 or smb21474 or sma2165 or sma1367 or smb20210 or smc01991 or sma1629 or smc00268 or smc00880

200. 6-methyl-3-hydroxy-octanoyl-ACP hydro-lyase, EC 4.2.1.0
   6-methyl-3-hydroxy-octanoyl-ACP <=> H2O + 6-methyl-trans-oct-2-enoyl-ACP  (cytosol)
   Genes: smc02092 or smc04277

201. 6-methyl-trans-oct-2-enoyl-ACP:NAD+ oxidoreductase (A-specific), EC 1.3.1.0
   H+ + NADH + 6-methyl-trans-oct-2-enoyl-ACP => NAD + 6-methyl-octanoyl-ACP  (cytosol)
   Genes: smc00005 or smc00326

202. 6-methyl-octanoyl-ACP:malonyl-[acyl-carrier-protein] C-acyltransferase (decarboxylating), EC 2.3.1.0
   H+ + Malonyl-acyl-carrierprotein- + 6-methyl-octanoyl-ACP => CO2 + ACP + 8-methyl-3-oxo-decanoyl-ACP  (cytosol)
   Genes: (smc01785 and (smc00574 or smc04273 or smc04275)) or smc00327

203. 8-methyl-3-oxo-decanoyl-ACP:NADP+ oxidoreductase, EC 1.1.1.0
   H+ + NADPH + 8-methyl-3-oxo-decanoyl-ACP <=> NADP + 8-methyl-3-hydroxy-decanoyl-ACP  (cytosol)
   Genes: smc02522 or smc00778 or smc00264 or smb20871 or sma1629 or sma1398 or smc02037 or smc00372 or smc01157 or smc00136 or smc01571 or sma2019 or smc00572 or smc04391 or smc02041 or smb21474 or sma2165 or sma1367 or smb20210 or smc01991 or sma1629 or smc00268 or smc00880

204. 8-methyl-3-hydroxy-decanoyl-ACP hydro-lyase, EC 4.2.1.0
   8-methyl-3-hydroxy-decanoyl-ACP <=> H2O + 8-methyl-trans-dec-2-enoyl-ACP  (cytosol)
   Genes: smc02092 or smc04277

205. 8-methyl-trans-dec-2-enoyl-ACP:NADP+ oxidoreductase (A-specific), EC 1.3.1.0
   H+ + NADPH + 8-methyl-trans-dec-2-enoyl-ACP => NADP + 8-methyl-decanoyl-ACP  (cytosol)
   Genes: smb20493

206. 8-methyl-decanoyl-ACP:malonyl-[acyl-carrier-protein] C-acyltransferase (decarboxylating), EC 2.3.1.0
   H+ + Malonyl-acyl-carrierprotein- + 8-methyl-decanoyl-ACP => CO2 + ACP + 10-methyl-3-oxo-dodecanoyl-ACP  (cytosol)
   Genes: (smc01785 and (smc00574 or smc04273 or smc04275)) or smc00327

207. 10-methyl-3-oxo-dodecanoyl-ACP:NADP+ oxidoreductase, EC 1.1.1.0
   H+ + NADPH + 10-methyl-3-oxo-dodecanoyl-ACP <=> NADP + 10-methyl-3-hydroxy-dodecanoyl-ACP  (cytosol)
   Genes: smc02522 or smc00778 or smc00264 or smb20871 or sma1629 or sma1398 or smc02037 or smc00372 or smc01157 or smc00136 or smc01571 or sma2019 or smc00572 or smc04391 or smc02041 or smb21474 or sma2165 or sma1367 or smb20210 or smc01991 or sma1629 or smc00268 or smc00880

208. 10-methyl-3-hydroxy-dodecanoyl-ACP hydro-lyase, EC 4.2.1.0
   10-methyl-3-hydroxy-dodecanoyl-ACP <=> H2O + 10-methyl-trans-dodec-2-enoyl-ACP  (cytosol)
   Genes: smc02092 or smc04277

209. 10-methyl-trans-dodec-2-enoyl-ACP:NAD+ oxidoreductase (A-specific), EC 1.3.1.0
   H+ + NADH + 10-methyl-trans-dodec-2-enoyl-ACP => NAD + 10-methyl-dodecanoyl-ACP  (cytosol)
   Genes: smc00005 or smc00326

210. 10-methyl-dodecanoyl-ACP:malonyl-[acyl-carrier-protein] C-acyltransferase (decarboxylating), EC 2.3.1.0
   H+ + Malonyl-acyl-carrierprotein- + 10-methyl-dodecanoyl-ACP => CO2 + ACP + 12-methyl-3-oxo-tetra-decanoyl-ACP  (cytosol)
   Genes: (smc01785 and (smc00574 or smc04273 or smc04275)) or smc00327

211. 12-methyl-3-oxo-tetra-decanoyl-ACP:NADP+ oxidoreductase, EC 1.1.1.0
   H+ + NADPH + 12-methyl-3-oxo-tetra-decanoyl-ACP <=> NADP + 12-methyl-3-hydroxy-tetra-decanoyl-ACP  (cytosol)
   Genes: smc02522 or smc00778 or smc00264 or smb20871 or sma1629 or sma1398 or smc02037 or smc00372 or smc01157 or smc00136 or smc01571 or sma2019 or smc00572 or smc04391 or smc02041 or smb21474 or sma2165 or sma1367 or smb20210 or smc01991 or sma1629 or smc00268 or smc00880

212. 12-methyl-3-hydroxy-tetra-decanoyl-ACP hydro-lyase, EC 4.2.1.0
   12-methyl-3-hydroxy-tetra-decanoyl-ACP <=> H2O + 12-methyl-trans-tetra-dec-2-enoyl-ACP  (cytosol)
   Genes: smc02092 or smc04277

213. 12-methyl-trans-tetra-dec-2-enoyl-ACP:NAD+ oxidoreductase (A-specific), EC 1.3.1.0
   H+ + NADH + 12-methyl-trans-tetra-dec-2-enoyl-ACP => NAD + 12-methyl-tetra-decanoyl-ACP  (cytosol)
   Genes: smc00005 or smc00326

214. 12-methyl-tetra-decanoyl-ACP:malonyl-[acyl-carrier-protein] C-acyltransferase (decarboxylating), EC 2.3.1.0
   H+ + Malonyl-acyl-carrierprotein- + 12-methyl-tetra-decanoyl-ACP => CO2 + ACP + 14-methyl-3-oxo-hexa-decanoyl-ACP  (cytosol)
   Genes: (smc01785 and (smc00574 or smc04273 or smc04275)) or smc00327

215. 14-methyl-3-oxo-hexa-decanoyl-ACP:NADP+ oxidoreductase, EC 1.1.1.0
   H+ + NADPH + 14-methyl-3-oxo-hexa-decanoyl-ACP <=> NADP + 14-methyl-3-hydroxy-hexa-decanoyl-ACP  (cytosol)
   Genes: smc02522 or smc00778 or smc00264 or smb20871 or sma1629 or sma1398 or smc02037 or smc00372 or smc01157 or smc00136 or smc01571 or sma2019 or smc00572 or smc04391 or smc02041 or smb21474 or sma2165 or sma1367 or smb20210 or smc01991 or sma1629 or smc00268 or smc00880

216. 14-methyl-3-hydroxy-hexa-decanoyl-ACP hydro-lyase, EC 4.2.1.0
   14-methyl-3-hydroxy-hexa-decanoyl-ACP <=> H2O + 14-methyl-trans-hexa-dec-2-enoyl-ACP  (cytosol)
   Genes: smc02092 or smc04277

217. 14-methyl-trans-hexa-dec-2-enoyl-ACP:NADP+ oxidoreductase (A-specific), EC 1.3.1.0
   H+ + NADPH + 14-methyl-trans-hexa-dec-2-enoyl-ACP => NADP + 14-methyl-hexa-decanoyl-ACP  (cytosol)
   Genes: smb20493

218. 14-methyl-hexa-decanoyl-ACP:[acyl-carrier-protein] transferase, EC 2.3.1.0
   CoA + 14-methyl-hexa-decanoyl-ACP => fa12coa + ACP  (cytosol)
   Genes: unknown gene

219. 14-methyl-trans-hexa-dec-2-enoyl-ACP:NAD+ oxidoreductase (A-specific), EC 1.3.1.0
   H+ + NADH + 14-methyl-trans-hexa-dec-2-enoyl-ACP => NAD + 14-methyl-hexa-decanoyl-ACP  (cytosol)
   Genes: smc00005 or smc00326

220. 12-methyl-trans-tetra-dec-2-enoyl-ACP:NADP+ oxidoreductase (A-specific), EC 1.3.1.0
   H+ + NADPH + 12-methyl-trans-tetra-dec-2-enoyl-ACP => NADP + 12-methyl-tetra-decanoyl-ACP  (cytosol)
   Genes: smb20493

221. 10-methyl-trans-dodec-2-enoyl-ACP:NADP+ oxidoreductase (A-specific), EC 1.3.1.0
   H+ + NADPH + 10-methyl-trans-dodec-2-enoyl-ACP => NADP + 10-methyl-dodecanoyl-ACP  (cytosol)
   Genes: smb20493

222. 8-methyl-trans-dec-2-enoyl-ACP:NAD+ oxidoreductase (A-specific), EC 1.3.1.0
   H+ + NADH + 8-methyl-trans-dec-2-enoyl-ACP => NAD + 8-methyl-decanoyl-ACP  (cytosol)
   Genes: smc00005 or smc00326

223. 6-methyl-trans-oct-2-enoyl-ACP:NADP+ oxidoreductase (A-specific), EC 1.3.1.0
   H+ + NADPH + 6-methyl-trans-oct-2-enoyl-ACP => NADP + 6-methyl-octanoyl-ACP  (cytosol)
   Genes: smb20493

224. 4-methyl-trans-hex-2-enoyl-ACP:NAD+ oxidoreductase (A-specific), EC 1.3.1.0
   H+ + NADH + 4-methyl-trans-hex-2-enoyl-ACP => NAD + 4-methyl-hexanoyl-ACP  (cytosol)
   Genes: smc00005 or smc00326

225. 3-Hydroxyoctodecanoyl-ACP:NADP+ oxidoreductase, EC 1.1.1.0
   H+ + NADPH + 3-Oxooctodecanoyl-ACP <=> NADP + 3-Hydroxyoctodecanoyl-ACP  (cytosol)
   Genes: smc02522 or smc00778 or smc00264 or smb20871 or sma1629 or sma1398 or smc02037 or smc00372 or smc01157 or smc00136 or smc01571 or sma2019 or smc00572 or smc04391 or smc02041 or smb21474 or sma2165 or sma1367 or smb20210 or smc01991 or sma1629 or smc00268 or smc00880

226. trans-Octodec-2-enoyl-ACP hydro-lyase, EC 4.2.1.0
   3-Hydroxyoctodecanoyl-ACP <=> H2O + trans-Octodec-2-enoyl-ACP  (cytosol)
   Genes: smc02092 or smc04277

227. Octodecanoyl-ACP:NADP+ oxidoreductase (A-specific), EC 1.3.1.0
   H+ + NADPH + trans-Octodec-2-enoyl-ACP => NADP + Octodecanoyl-ACP  (cytosol)
   Genes: smb20493

228. trans-Octodec-2-enoyl-ACP:NAD+ oxidoreductase (A-specific), EC 1.3.1.0
   H+ + NADH + trans-Octodec-2-enoyl-ACP => NAD + Octodecanoyl-ACP  (cytosol)
   Genes: smc00005 or smc00326

229. 9-methyl-decanoyl-ACP:malonyl-[acyl-carrier-protein] C-acyltransferase (decarboxylating), EC 2.3.1.0
   H+ + Malonyl-acyl-carrierprotein- + 9-methyl-decanoyl-ACP => CO2 + ACP + 11-methyl-3-oxo-dodecanoyl-ACP  (cytosol)
   Genes: (smc01785 and (smc00574 or smc04273 or smc04275)) or smc00327

230. 11-methyl-3-oxo-dodecanoyl-ACP:NADP+ oxidoreductase, EC 1.1.1.0
   H+ + NADPH + 11-methyl-3-oxo-dodecanoyl-ACP <=> NADP + 11-methyl-3-hydroxy-dodecanoyl-ACP  (cytosol)
   Genes: smc02522 or smc00778 or smc00264 or smb20871 or sma1629 or sma1398 or smc02037 or smc00372 or smc01157 or smc00136 or smc01571 or sma2019 or smc00572 or smc04391 or smc02041 or smb21474 or sma2165 or sma1367 or smb20210 or smc01991 or sma1629 or smc00268 or smc00880

231. 11-methyl-3-hydroxy-dodecanoyl-ACP hydro-lyase, EC 4.2.1.0
   11-methyl-3-hydroxy-dodecanoyl-ACP <=> H2O + 11-methyl-trans-dodec-2-enoyl-ACP  (cytosol)
   Genes: smc02092 or smc04277

232. 11-methyl-trans-dodec-2-enoyl-ACP:NAD+ oxidoreductase (A-specific), EC 1.3.1.0
   H+ + NADH + 11-methyl-trans-dodec-2-enoyl-ACP => NAD + 11-methyl-dodecanoyl-ACP  (cytosol)
   Genes: smc00005 or smc00326

233. 11-methyl-dodecanoyl-ACP:malonyl-[acyl-carrier-protein] C-acyltransferase (decarboxylating), EC 2.3.1.0
   H+ + Malonyl-acyl-carrierprotein- + 11-methyl-dodecanoyl-ACP => CO2 + ACP + 13-methyl-3-oxo-tetra-decanoyl-ACP  (cytosol)
   Genes: (smc01785 and (smc00574 or smc04273 or smc04275)) or smc00327

234. 13-methyl-3-oxo-tetra-decanoyl-ACP:NADP+ oxidoreductase, EC 1.1.1.0
   H+ + NADPH + 13-methyl-3-oxo-tetra-decanoyl-ACP <=> NADP + 13-methyl-3-hydroxy-tetra-decanoyl-ACP  (cytosol)
   Genes: smc02522 or smc00778 or smc00264 or smb20871 or sma1629 or sma1398 or smc02037 or smc00372 or smc01157 or smc00136 or smc01571 or sma2019 or smc00572 or smc04391 or smc02041 or smb21474 or sma2165 or sma1367 or smb20210 or smc01991 or sma1629 or smc00268 or smc00880

235. 13-methyl-3-hydroxy-tetra-decanoyl-ACP hydro-lyase, EC 4.2.1.0
   13-methyl-3-hydroxy-tetra-decanoyl-ACP <=> H2O + 13-methyl-trans-tetra-dec-2-enoyl-ACP  (cytosol)
   Genes: smc02092 or smc04277

236. 13-methyl-trans-tetra-dec-2-enoyl-ACP:NAD+ oxidoreductase (A-specific), EC 1.3.1.0
   H+ + NADH + 13-methyl-trans-tetra-dec-2-enoyl-ACP => NAD + 13-methyl-tetra-decanoyl-ACP  (cytosol)
   Genes: smc00005 or smc00326

237. 13-methyl-tetra-decanoyl-ACP:malonyl-[acyl-carrier-protein] C-acyltransferase (decarboxylating), EC 2.3.1.0
   H+ + Malonyl-acyl-carrierprotein- + 13-methyl-tetra-decanoyl-ACP => CO2 + ACP + 15-methyl-3-oxo-hexa-decanoyl-ACP  (cytosol)
   Genes: (smc01785 and (smc00574 or smc04273 or smc04275)) or smc00327

238. 15-methyl-3-oxo-hexa-decanoyl-ACP:NADP+ oxidoreductase, EC 1.1.1.0
   H+ + NADPH + 15-methyl-3-oxo-hexa-decanoyl-ACP <=> NADP + 15-methyl-3-hydroxy-hexa-decanoyl-ACP  (cytosol)
   Genes: smc02522 or smc00778 or smc00264 or smb20871 or sma1629 or sma1398 or smc02037 or smc00372 or smc01157 or smc00136 or smc01571 or sma2019 or smc00572 or smc04391 or smc02041 or smb21474 or sma2165 or sma1367 or smb20210 or smc01991 or sma1629 or smc00268 or smc00880

239. 15-methyl-3-hydroxy-hexa-decanoyl-ACP hydro-lyase, EC 4.2.1.0
   15-methyl-3-hydroxy-hexa-decanoyl-ACP <=> H2O + 15-methyl-trans-hexa-dec-2-enoyl-ACP  (cytosol)
   Genes: smc02092 or smc04277

240. 15-methyl-trans-hexa-dec-2-enoyl-ACP:NAD+ oxidoreductase (A-specific), EC 1.3.1.0
   H+ + NADH + 15-methyl-trans-hexa-dec-2-enoyl-ACP => NAD + 15-methyl-hexa-decanoyl-ACP  (cytosol)
   Genes: smc00005 or smc00326

241. 15-methyl-hexa-decanoyl-ACP:[acyl-carrier-protein] transferase, EC 2.3.1.0
   CoA + 15-methyl-hexa-decanoyl-ACP => ACP + fa11coa  (cytosol)
   Genes: unknown gene

242. 15-methyl-trans-hexa-dec-2-enoyl-ACP:NADP+ oxidoreductase (A-specific), EC 1.3.1.0
   H+ + NADPH + 15-methyl-trans-hexa-dec-2-enoyl-ACP => NADP + 15-methyl-hexa-decanoyl-ACP  (cytosol)
   Genes: smb20493

243. 13-methyl-trans-tetra-dec-2-enoyl-ACP:NADP+ oxidoreductase (A-specific), EC 1.3.1.0
   H+ + NADPH + 13-methyl-trans-tetra-dec-2-enoyl-ACP => NADP + 13-methyl-tetra-decanoyl-ACP  (cytosol)
   Genes: smb20493

244. 11-methyl-trans-dodec-2-enoyl-ACP:NADP+ oxidoreductase (A-specific), EC 1.3.1.0
   H+ + NADPH + 11-methyl-trans-dodec-2-enoyl-ACP => NADP + 11-methyl-dodecanoyl-ACP  (cytosol)
   Genes: smb20493

245. 6-methyl-heptanoyl-ACP:malonyl-[acyl-carrier-protein] C-acyltransferase (decarboxylating), EC 2.3.1.0
   H+ + Malonyl-acyl-carrierprotein- + 6-methyl-heptanoyl-ACP => CO2 + ACP + 8-methyl-3-oxo-nonanoyl-ACP  (cytosol)
   Genes: (smc01785 and (smc00574 or smc04273 or smc04275)) or smc00327

246. 8-methyl-3-oxo-nonanoyl-ACP:NADP+ oxidoreductase, EC 1.1.1.0
   H+ + NADPH + 8-methyl-3-oxo-nonanoyl-ACP <=> NADP + 8-methyl-3-hydroxy-nonanoyl-ACP  (cytosol)
   Genes: smc02522 or smc00778 or smc00264 or smb20871 or sma1629 or sma1398 or smc02037 or smc00372 or smc01157 or smc00136 or smc01571 or sma2019 or smc00572 or smc04391 or smc02041 or smb21474 or sma2165 or sma1367 or smb20210 or smc01991 or sma1629 or smc00268 or smc00880

247. 8-methyl-3-hydroxy-nonanoyl-ACP hydro-lyase, EC 4.2.1.0
   8-methyl-3-hydroxy-nonanoyl-ACP <=> H2O + 8-methyl-trans-non-2-enoyl-ACP  (cytosol)
   Genes: smc02092 or smc04277

248. 8-methyl-trans-non-2-enoyl-ACP:NAD+ oxidoreductase (A-specific), EC 1.3.1.0
   H+ + NADH + 8-methyl-trans-non-2-enoyl-ACP => NAD + 8-methyl-nonanoyl-ACP  (cytosol)
   Genes: smc00005 or smc00326

249. 8-methyl-nonanoyl-ACP:malonyl-[acyl-carrier-protein] C-acyltransferase (decarboxylating), EC 2.3.1.0
   H+ + Malonyl-acyl-carrierprotein- + 8-methyl-nonanoyl-ACP => CO2 + ACP + 10-methyl-3-oxo-undecanoyl-ACP  (cytosol)
   Genes: (smc01785 and (smc00574 or smc04273 or smc04275)) or smc00327

250. 10-methyl-3-oxo-undecanoyl-ACP:NADP+ oxidoreductase, EC 1.1.1.0
   H+ + NADPH + 10-methyl-3-oxo-undecanoyl-ACP <=> NADP + 10-methyl-3-hydroxy-undecanoyl-ACP  (cytosol)
   Genes: smc02522 or smc00778 or smc00264 or smb20871 or sma1629 or sma1398 or smc02037 or smc00372 or smc01157 or smc00136 or smc01571 or sma2019 or smc00572 or smc04391 or smc02041 or smb21474 or sma2165 or sma1367 or smb20210 or smc01991 or sma1629 or smc00268 or smc00880

251. 10-methyl-3-hydroxy-undecanoyl-ACP hydro-lyase, EC 4.2.1.0
   10-methyl-3-hydroxy-undecanoyl-ACP <=> H2O + 10-methyl-trans-undec-2-enoyl-ACP  (cytosol)
   Genes: smc02092 or smc04277

252. 10-methyl-trans-undec-2-enoyl-ACP:NAD+ oxidoreductase (A-specific), EC 1.3.1.0
   H+ + NADH + 10-methyl-trans-undec-2-enoyl-ACP => NAD + 10-methyl-undecanoyl-ACP  (cytosol)
   Genes: smc00005 or smc00326

253. 10-methyl-undecanoyl-ACP:malonyl-[acyl-carrier-protein] C-acyltransferase (decarboxylating), EC 2.3.1.0
   H+ + 10-methyl-undecanoyl-ACP + Malonyl-acyl-carrierprotein- => CO2 + ACP + 12-methyl-3-oxo-tridecanoyl-ACP  (cytosol)
   Genes: (smc01785 and (smc00574 or smc04273 or smc04275)) or smc00327

254. 12-methyl-3-oxo-tridecanoyl-ACP:NADP+ oxidoreductase, EC 1.1.1.0
   H+ + NADPH + 12-methyl-3-oxo-tridecanoyl-ACP <=> NADP + 12-methyl-3-hydroxy-tridecanoyl-ACP  (cytosol)
   Genes: smc02522 or smc00778 or smc00264 or smb20871 or sma1629 or sma1398 or smc02037 or smc00372 or smc01157 or smc00136 or smc01571 or sma2019 or smc00572 or smc04391 or smc02041 or smb21474 or sma2165 or sma1367 or smb20210 or smc01991 or sma1629 or smc00268 or smc00880

255. 12-methyl-3-hydroxy-tridecanoyl-ACP hydro-lyase, EC 4.2.1.0
   12-methyl-3-hydroxy-tridecanoyl-ACP <=> H2O + 12-methyl-trans-tridec-2-enoyl-ACP  (cytosol)
   Genes: smc02092 or smc04277

256. 12-methyl-trans-tridec-2-enoyl-ACP:NADP+ oxidoreductase (A-specific), EC 1.3.1.0
   H+ + NADPH + 12-methyl-trans-tridec-2-enoyl-ACP => NADP + 12-methyl-tridecanoyl-ACP  (cytosol)
   Genes: smb20493

257. 12-methyl-tridecanoyl-ACP:malonyl-[acyl-carrier-protein] C-acyltransferase (decarboxylating), EC 2.3.1.0
   H+ + Malonyl-acyl-carrierprotein- + 12-methyl-tridecanoyl-ACP => CO2 + ACP + 14-methyl-3-oxo-pentadecanoyl-ACP  (cytosol)
   Genes: (smc01785 and (smc00574 or smc04273 or smc04275)) or smc00327

258. 14-methyl-3-oxo-pentadecanoyl-ACP:NADP+ oxidoreductase, EC 1.1.1.0
   H+ + NADPH + 14-methyl-3-oxo-pentadecanoyl-ACP <=> NADP + 14-methyl-3-hydroxy-pentadecanoyl-ACP  (cytosol)
   Genes: smc02522 or smc00778 or smc00264 or smb20871 or sma1629 or sma1398 or smc02037 or smc00372 or smc01157 or smc00136 or smc01571 or sma2019 or smc00572 or smc04391 or smc02041 or smb21474 or sma2165 or sma1367 or smb20210 or smc01991 or sma1629 or smc00268 or smc00880

259. 14-methyl-3-hydroxy-pentadecanoyl-ACP hydro-lyase, EC 4.2.1.0
   14-methyl-3-hydroxy-pentadecanoyl-ACP <=> H2O + 14-methyl-trans-pentadec-2-enoyl-ACP  (cytosol)
   Genes: smc02092 or smc04277

260. 14-methyl-trans-pentadec-2-enoyl-ACP:NADP+ oxidoreductase (A-specific), EC 1.3.1.0
   H+ + NADPH + 14-methyl-trans-pentadec-2-enoyl-ACP => NADP + 14-methyl-pentadecanoyl-ACP  (cytosol)
   Genes: smb20493

261. 14-methyl-trans-pentadec-2-enoyl-ACP:NAD+ oxidoreductase (A-specific), EC 1.3.1.0
   H+ + NADH + 14-methyl-trans-pentadec-2-enoyl-ACP => NAD + 14-methyl-pentadecanoyl-ACP  (cytosol)
   Genes: smc00005 or smc00326

262. 12-methyl-trans-tridec-2-enoyl-ACP:NAD+ oxidoreductase (A-specific), EC 1.3.1.0
   H+ + NADH + 12-methyl-trans-tridec-2-enoyl-ACP => NAD + 12-methyl-tridecanoyl-ACP  (cytosol)
   Genes: smc00005 or smc00326

263. 10-methyl-trans-undec-2-enoyl-ACP:NADP+ oxidoreductase (A-specific), EC 1.3.1.0
   H+ + NADPH + 10-methyl-trans-undec-2-enoyl-ACP => NADP + 10-methyl-undecanoyl-ACP  (cytosol)
   Genes: smb20493

264. 8-methyl-trans-non-2-enoyl-ACP:NADP+ oxidoreductase (A-specific), EC 1.3.1.0
   H+ + NADPH + 8-methyl-trans-non-2-enoyl-ACP => NADP + 8-methyl-nonanoyl-ACP  (cytosol)
   Genes: smb20493

265. 7-methyl-octanoyl-ACP:malonyl-[acyl-carrier-protein] C-acyltransferase (decarboxylating), EC 2.3.1.0
   H+ + 7-methyl-octanoyl-ACP + Malonyl-acyl-carrierprotein- => CO2 + ACP + 9-methyl-3-oxo-decanoyl-ACP  (cytosol)
   Genes: (smc01785 and (smc00574 or smc04273 or smc04275)) or smc00327

266. 9-methyl-3-oxo-decanoyl-ACP:NADP+ oxidoreductase, EC 1.1.1.0
   H+ + NADPH + 9-methyl-3-oxo-decanoyl-ACP <=> NADP + 9-methyl-3-hydroxy-decanoyl-ACP  (cytosol)
   Genes: smc02522 or smc00778 or smc00264 or smb20871 or sma1629 or sma1398 or smc02037 or smc00372 or smc01157 or smc00136 or smc01571 or sma2019 or smc00572 or smc04391 or smc02041 or smb21474 or sma2165 or sma1367 or smb20210 or smc01991 or sma1629 or smc00268 or smc00880

267. 9-methyl-3-hydroxy-decanoyl-ACP hydro-lyase, EC 4.2.1.0
   9-methyl-3-hydroxy-decanoyl-ACP <=> H2O + 9-methyl-trans-dec-2-enoyl-ACP  (cytosol)
   Genes: smc02092 or smc04277

268. 9-methyl-trans-dec-2-enoyl-ACP:NAD+ oxidoreductase (A-specific), EC 1.3.1.0
   H+ + NADH + 9-methyl-trans-dec-2-enoyl-ACP => NAD + 9-methyl-decanoyl-ACP  (cytosol)
   Genes: smc00005 or smc00326

269. 9-methyl-trans-dec-2-enoyl-ACP:NADP+ oxidoreductase (A-specific), EC 1.3.1.0
   H+ + NADPH + 9-methyl-trans-dec-2-enoyl-ACP => NADP + 9-methyl-decanoyl-ACP  (cytosol)
   Genes: smb20493

270. 4-methyl-pentanoyl-ACP:malonyl-[acyl-carrier-protein] C-acyltransferase (decarboxylating), EC 2.3.1.0
   H+ + 4-methyl-pentanoyl-ACP + Malonyl-acyl-carrierprotein- => CO2 + ACP + 6-methyl-3-oxo-heptanoyl-ACP  (cytosol)
   Genes: (smc01785 and (smc00574 or smc04273 or smc04275)) or smc00327

271. 6-methyl-3-oxo-heptanoyl-ACP:NADP+ oxidoreductase, EC 1.1.1.0
   H+ + NADPH + 6-methyl-3-oxo-heptanoyl-ACP <=> NADP + 6-methyl-3-hydroxy-heptanoyl-ACP  (cytosol)
   Genes: smc02522 or smc00778 or smc00264 or smb20871 or sma1629 or sma1398 or smc02037 or smc00372 or smc01157 or smc00136 or smc01571 or sma2019 or smc00572 or smc04391 or smc02041 or smb21474 or sma2165 or sma1367 or smb20210 or smc01991 or sma1629 or smc00268 or smc00880

272. 6-methyl-3-hydroxy-heptanoyl-ACP hydro-lyase, EC 4.2.1.0
   6-methyl-3-hydroxy-heptanoyl-ACP <=> H2O + 6-methyl-trans-hept-2-enoyl-ACP  (cytosol)
   Genes: smc02092 or smc04277

273. 6-methyl-trans-hept-2-enoyl-ACP:NADP+ oxidoreductase (A-specific), EC 1.3.1.0
   H+ + NADPH + 6-methyl-trans-hept-2-enoyl-ACP => NADP + 6-methyl-heptanoyl-ACP  (cytosol)
   Genes: smb20493

274. 6-methyl-trans-hept-2-enoyl-ACP:NAD+ oxidoreductase (A-specific), EC 1.3.1.0
   H+ + NADH + 6-methyl-trans-hept-2-enoyl-ACP => NAD + 6-methyl-heptanoyl-ACP  (cytosol)
   Genes: smc00005 or smc00326

275. 5-methyl-hexanoyl-ACP:malonyl-[acyl-carrier-protein] C-acyltransferase (decarboxylating), EC 2.3.1.0
   H+ + Malonyl-acyl-carrierprotein- + 5-methyl-hexanoyl-ACP => CO2 + ACP + 7-methyl-3-oxo-octanoyl-ACP  (cytosol)
   Genes: (smc01785 and (smc00574 or smc04273 or smc04275)) or smc00327

276. 7-methyl-3-oxo-octanoyl-ACP:NADP+ oxidoreductase, EC 1.1.1.0
   H+ + NADPH + 7-methyl-3-oxo-octanoyl-ACP <=> NADP + 7-methyl-3-hydroxy-octanoyl-ACP  (cytosol)
   Genes: smc02522 or smc00778 or smc00264 or smb20871 or sma1629 or sma1398 or smc02037 or smc00372 or smc01157 or smc00136 or smc01571 or sma2019 or smc00572 or smc04391 or smc02041 or smb21474 or sma2165 or sma1367 or smb20210 or smc01991 or sma1629 or smc00268 or smc00880

277. 7-methyl-3-hydroxy-octanoyl-ACP hydro-lyase, EC 4.2.1.0
   7-methyl-3-hydroxy-octanoyl-ACP <=> H2O + 7-methyl-trans-oct-2-enoyl-ACP  (cytosol)
   Genes: smc02092 or smc04277

278. 7-methyl-trans-oct-2-enoyl-ACP:NADP+ oxidoreductase (A-specific), EC 1.3.1.0
   H+ + NADPH + 7-methyl-trans-oct-2-enoyl-ACP => NADP + 7-methyl-octanoyl-ACP  (cytosol)
   Genes: smb20493